iJL197 (jclachance/iJL208): Folate Metabolism
Organism: an organism or community that the file does not name
5 reactions and 3 genes.

1. Dihydrofolate reductase
   7,8-Dihydrofolate + NADP+ <-> Folate + NADPH  (cytosol)
   Genes: Mfl383

2. Aminomethyltransferase, EC 2.1.2.10
   5-Formyltetrahydrofolate + H+ <-> H2O + 5,10-Methenyltetrahydrofolate  (cytosol)

3. methenyltetrahydrofolate cyclohydrolase, EC 1.5.1.15, 3.5.4.9
   H2O + 5,10-Methenyltetrahydrofolate <-> 10-Formyltetrahydrofolate + H+  (cytosol)
   Genes: Mfl167

4. methylenetetrahydrofolate dehydrogenase (NADP), EC 1.5.1.5
   5,10-Methylenetetrahydrofolate + NADP+ <-> 5,10-Methenyltetrahydrofolate + NADPH  (cytosol)
   Genes: Mfl167

5. 5-formethyltetrahydrofolate cyclo-ligase, EC 6.3.3.2
   5-Formyltetrahydrofolate + ATP -> ADP + 5,10-Methenyltetrahydrofolate + Phosphate  (cytosol)
   Genes: Mfl250